A KEGG organism pathway
Organism: Thalassotalea fonticola (Prokaryotes > Bacteria > other Gammaproteobacteria > Thalassotalea)
Genes are placed on KEGG's reference pathway by orthology. The organism may not use every step.
Only part of this genome's gene assignments is listed here.

Reaction sequence 1 (genes listed for only part of it)
(1) Nitrate => Nitrite. Nitrite + Acceptor + H2O <=> Nitrate + Reduced acceptor (R00798, EC 1.7.99.-). Catalysed by nitrate reductase (cytochrome): napA (RI844_18335).
Alternative to step 1: Nitrate => Nitrite. 2 Ferrocytochrome + Nitrate <=> 2 Ferricytochrome + Nitrite + H2O (R03071, EC 1.9.6.1). Catalysed by nitrate reductase (cytochrome): napA.
(2) Nitrite => Nitric oxide. Reaction R00783 or R00785.
(3) Nitric oxide => Nitrous oxide. Reaction R00294.
(4) Nitrous oxide => Nitrogen. Nitrogen + 2 Ferricytochrome c + H2O <=> Nitrous oxide + 2 Ferrocytochrome c + 2 H+ (R02804, EC 1.7.2.4). Catalysed by nitrous-oxide reductase: nosZ (RI844_16765).

Reaction sequence 2
(1) Nitrate => Nitrite. Nitrite + H2O + 2 Oxidized ferredoxin <=> Nitrate + 2 Reduced ferredoxin (R00791, EC 1.7.7.2). Catalysed by ferredoxin-nitrate reductase: RI844_11260. Alternatively: Reaction R00798 (napA), as in step 1 of reaction sequence 1.
(2) Nitrite => Ammonia. Ammonia + 3 NAD+ + 2 H2O <=> Nitrite + 3 NADH + 3 H+ (R00787, EC 1.7.1.15). Catalysed by nitrite reductase (NADH) large subunit: nirB (RI844_11215); nitrite reductase (NADH) small subunit: nirD (RI844_11210).

This pathway is Nitrogen cycle - Thalassotalea fonticola.
KEGG pathway tft01310
Class: Pathway map

Modules complete in this genome
Denitrification, nitrate => nitrogen (M00529)
Dissimilatory nitrate reduction, nitrate => ammonia (M00530)
